2015_03_23_model (marichards/methanococcus): Porphyrin and chlorophyll metabolism
Organism: an organism or community that the file does not name
41 reactions and 30 genes.
The model file names no subsystems; reactions are grouped by the subsystem or pathway that their identifiers have in BiGG, VMH, KEGG or MetaCyc, so a group may be only a fragment of its pathway.

1. precorrin-6Y:NADP+ oxidoreductase (rxn03492_c0), EC 1.3.1.54
   NADP + Precorrin_6B ⇌ H + Precorrin_6A + NADPH  (cytosol)
   Genes: mmp0599
   KEGG R05150

2. S-Adenosyl-L-methionine:uroporphyrin-III C-methyltransferase (rxn02056_c0), EC 4.99.1.4
   2 H + Siroheme ⇌ Sirohydrochlorin + Fe2  (cytosol)
   Genes: mmp0089
   KEGG R02864

3. Protoporphyrin ferro-lyase (rxn00224_c0), EC 4.99.1.1
   Fe2 + Protoporphyrin → 2 H + Heme  (cytosol)
   KEGG R00310

4. Fe(II):oxygen oxidoreductase (rxn00056_c0), EC 1.16.3.1
   4 H + 4 Fe2 + O2 → 2 H2O + 4 fe3  (cytosol)
   KEGG R00078

5. sirohydrochlorin cobalt-lyase (rxn04045_c0), EC 4.99.1.3
   Sirohydrochlorin + Co2 + H2 ⇌ Cobalt-precorrin_2  (cytosol)
   Genes: mmp0164
   KEGG R05807

6. S-Adenosyl-L-methionine:uroporphyrin-III C-methyltransferase (rxn02774_c0), EC 1.3.1.76, 2.1.1.107
   NAD + Precorrin_2 ⇌ H + NADH + Sirohydrochlorin  (cytosol)
   Genes: mmp0966 or mmp0089
   KEGG R03947

7. Nicotinate-nucleotide:dimethylbenzimidazole (rxn02897_c0), EC 2.4.2.21
   Dimethylbenzimidazole + Nicotinate_ribonucleotide ⇌ H + Niacin + alpha-Ribazole_5'-phosphate  (cytosol)
   Genes: mmp0338
   KEGG R04148

8. alpha-ribazole 5-phosphate phosphatase (rxn03150_c0), EC 3.1.3.73
   H2O + alpha-Ribazole_5'-phosphate → H + Phosphate + alpha-Ribazole  (cytosol)
   KEGG R04594

9. Adenosylcobalamin 5'-phosphate synthase (rxn03538_c0), EC 2.7.8.26
   Adenosylcobinamide-GDP + alpha-Ribazole → GMP + Calomide  (cytosol)
   Genes: mmp0938
   KEGG R05223

10. 5-Aminolevulinate hydro-lyase(adding 5-aminolevulinate and (rxn00029_c0), EC 4.2.1.24
   2 5-Aminolevulinate → H + 2 H2O + Porphobilinogen  (cytosol)
   Genes: mmp1258
   KEGG R00036

11. Porphobilinogen ammonia-lyase (polymerizing) (rxn00060_c0), EC 2.5.1.61, 4.3.1.8
   H2O + 4 Porphobilinogen → 4 NH3 + Hydroxymethylbilane  (cytosol)
   Genes: mmp0872
   KEGG R00084

12. Hydroxymethylbilane hydro-lyase(cyclizing) (rxn02264_c0), EC 4.2.1.75
   Hydroxymethylbilane ⇌ H2O + UroporphyrinogenIII  (cytosol)
   Genes: mmp0394
   KEGG R03165

13. S-Adenosyl-L-methionine:uroporphyrin-III C-methyltransferase (rxn02287_c0), EC 2.1.1.107
   2 S-Adenosyl-L-methionine + UroporphyrinogenIII ⇌ 2 H + 2 S-Adenosyl-homocysteine + Precorrin_2  (cytosol)
   Genes: mmp0966
   KEGG R03194

14. S-Adenosyl-L-methionine:precorrin-4 C20-methyltransferase (rxn02775_c0), EC 2.1.1.130
   H + Precorrin_2 + S-Adenosyl-L-methionine ⇌ S-Adenosyl-homocysteine + Precorrin_3A  (cytosol)
   Genes: mmp0319
   KEGG R03948

15. rxn07589 (rxn07589_c0), EC 2.1.1.196
   S-Adenosyl-L-methionine + Cobalt-precorrin_7 ⇌ CO2 + S-Adenosyl-homocysteine + Cobalt-precorrin_8  (cytosol)
   Genes: mmp1221
   KEGG R07775

16. precorrin-8X methylmutase (rxn04052_c0), EC 5.4.1.2
   Cobalt-precorrin_8 ⇌ Cobyrinate  (cytosol)
   Genes: mmp0330
   KEGG R05814

17. rxn06979 (rxn06979_c0), EC 6.3.1.-
   2 H2O + 2 ATP + 2 L-Glutamine + Cobyrinate ⇌ 2 H + 2 Phosphate + 2 ADP + 2 L-Glutamate + CobIIyrinate_diamide  (cytosol)
   Genes: mmp1478 or mmp1477 or mmp0028
   KEGG R05815

18. cob(II)yrinic acid-a,c-diamide:FMN oxidoreductase (rxn11650_c0), EC 1.16.8.1
   2 CobIIyrinate_diamide + FMNH2 → 2 H + FMN + 2 CobIyrinate_diamide  (cytosol)
   Genes: mmp0115
   KEGG R05218

19. ATP:cob(I)yrinic acid-a,c-diamide Cobeta-adenosyltransferase (rxn03535_c0), EC 2.5.1.17
   ATP + CobIyrinate_diamide → Triphosphate + Adenosyl_cobyrinate_diamide  (cytosol)
   KEGG R05220

20. adenosylcobyric acid synthase (glutamine-hydrolysing) (rxn03540_c0), EC 6.3.5.10
   4 H2O + 4 ATP + 4 L-Glutamine + Adenosyl_cobyrinate_diamide → 4 H + 4 Phosphate + 4 ADP + 4 L-Glutamate + Adenosylcobyric_acid  (cytosol)
   Genes: mmp1215
   KEGG R05225

21. L-Glutamate:tRNA(Glu) ligase (AMP-forming) (rxn06937_c0), EC 6.1.1.17, 6.1.1.24
   H + ATP + L-Glutamate + tRNA-Glu → PPi + AMP + L-Glutamyl-tRNA-Glu  (cytosol)
   Genes: mmp1011
   KEGG R05578

22. L-glutamate-semialdehyde: NADP+ (rxn06591_c0), EC 1.2.1.70
   H + NADPH + L-Glutamyl-tRNA-Glu ⇌ NADP + L-Glutamate1-semialdehyde + tRNA-Glu  (cytosol)
   Genes: mmp0088
   KEGG R04109

23. (S)-4-Amino-5-oxopentanoate 4,5-aminomutase (rxn01629_c0), EC 5.4.3.8
   5-Aminolevulinate ⇌ L-Glutamate1-semialdehyde  (cytosol)
   Genes: mmp0224
   KEGG R02272

24. rxn07587 (rxn07587_c0), EC 2.1.1.195
   Cobalt-precorrin_5B + S-Adenosyl-L-methionine ⇌ H + S-Adenosyl-homocysteine + Cobalt-precorrin_6  (cytosol)
   Genes: mmp1203
   KEGG R07773

25. precorrin-6A reductase (rxn04050_c0), EC 1.3.1.54
   H + NADPH + Cobalt-precorrin_6 ⇌ NADP + Cobalt-precorrin_6B  (cytosol)
   Genes: mmp0599
   KEGG R05812

26. rxn07588 (rxn07588_c0), EC 2.1.1.-, 2.1.1.132
   S-Adenosyl-L-methionine + Cobalt-precorrin_6B ⇌ H + S-Adenosyl-homocysteine + Cobalt-precorrin_7  (cytosol)
   Genes: mmp1227
   KEGG R07774

27. S-Adenosyl-L-methionine:1-precorrin-6Y C5,15-methyltransferase (rxn03491_c0), EC 2.1.1.132
   Precorrin_6B + 2 S-Adenosyl-L-methionine ⇌ 2 H + CO2 + 2 S-Adenosyl-homocysteine + Precorrin_8  (cytosol)
   Genes: mmp1227 or mmp1221
   KEGG R05149

28. Precorrin 8X 11,12-methylmutase (rxn03512_c0), EC 5.4.1.2
   H + Precorrin_8 ⇌ Hydrogenobyrinate  (cytosol)
   Genes: mmp0330
   KEGG R05177

29. S-adenosyl-L-methionine:precorrin-4 C11 methyltransferase (rxn03514_c0), EC 2.1.1.133
   S-Adenosyl-L-methionine + Precorrin_4 ⇌ H + S-Adenosyl-homocysteine + Precorrin_5  (cytosol)
   Genes: mmp1662
   KEGG R05181

30. cobalt-precorrin-4 methyltransferase (rxn04048_c0), EC 2.1.1.133
   S-Adenosyl-L-methionine + Cobalt-precorrin_4 ⇌ Cobalt-precorrin_5 + S-Adenosyl-homocysteine  (cytosol)
   Genes: mmp1662
   KEGG R05810

31. rxn07586 (rxn07586_c0), EC 3.7.1.12
   H2O + Cobalt-precorrin_5 ⇌ H + Cobalt-precorrin_5B + Acetaldehyde  (cytosol)
   Genes: mmp1591
   KEGG R07772

32. S-Adenosyl-L-methionine:precorrin-3B C17-methyltransferase (rxn03513_c0), EC 2.1.1.131
   S-Adenosyl-L-methionine + Precorrin_3B ⇌ 2 H + S-Adenosyl-homocysteine + Precorrin_4  (cytosol)
   Genes: mmp0953
   KEGG R05180

33. precorrin-3B C17-methyltransferase (rxn04047_c0), EC 2.1.1.131
   S-Adenosyl-L-methionine + Cobalt-precorrin_3 ⇌ H + S-Adenosyl-homocysteine + Cobalt-precorrin_4  (cytosol)
   Genes: mmp0953
   KEGG R05809

34. Uroporphyrinogen-III carboxy-lyase (rxn02288_c0), EC 4.1.1.37
   4 H + UroporphyrinogenIII → 4 CO2 + CoproporphyrinogenIII  (cytosol)
   Genes: mmp0830 and mmp1150
   KEGG R03197

35. Coproporphyrinogen:oxygen oxidoreductase(decarboxylating) (rxn02303_c0), EC 1.3.3.3
   2 H + O2 + CoproporphyrinogenIII → 2 CO2 + 2 H2O + ProtoporphyrinogenIX  (cytosol)
   KEGG R03220

36. Protoporphyrinogen-IX:oxygen oxidoreductase (rxn02304_c0), EC 1.3.3.4
   3 O2 + 2 ProtoporphyrinogenIX → 6 H2O + 2 Protoporphyrin  (cytosol)
   Genes: mmp0768
   KEGG R03222

37. L-threonine-O-3-phosphate carboxy-lyase (rxn04385_c0), EC 4.1.1.81
   H + L-Threonine_phosphate → CO2 + R-1-Aminopropan-2-yl_phosphate  (cytosol)
   Genes: mmp0231
   KEGG R06530

38. ATP:cobinamide Cobeta-adenosyltransferase (rxn05029_c0), EC 2.5.1.17
   ATP + H2 + Cobinamide → 2 H + Triphosphate + Adenosyl_cobinamide  (cytosol)
   KEGG R07268

39. Adenosyl cobinamide kinase (rxn03536_c0), EC 2.7.1.156
   ATP + Adenosyl_cobinamide → H + ADP + Adenosyl_cobinamide_phosphate  (cytosol)
   KEGG R05221

40. Adenosyl cobinamide phosphate guanyltransferase (rxn03537_c0), EC 2.7.7.62
   H + GTP + Adenosyl_cobinamide_phosphate → PPi + Adenosylcobinamide-GDP  (cytosol)
   KEGG R05222

41. adenosylcobyric acid:(R)-1-aminopropan-2-ol ligase (ADP-forming) (rxn05054_c0), EC 6.3.1.10
   H + Phosphate + ADP + Adenosyl_cobinamide → ATP + Adenosylcobyric_acid + 1-Aminopropan-2-ol  (cytosol)
   Genes: mmp0951
   KEGG R07302

Genes: mmp0599, mmp1591, mmp0089, mmp0319, mmp1221, mmp0338, mmp0330, mmp0164, mmp1203, mmp1258, mmp1227, mmp1662, mmp0966, mmp0224, mmp0231, mmp1478, mmp1477, mmp0028, mmp0872, mmp0088, mmp1011, mmp0953, mmp0394, mmp0830, mmp1150, mmp0951, mmp0115, mmp0768, mmp1215, mmp0938